One subsystem of SRR9220579.asm1 (Gibbons-Lab/2021_microbiome_course_data), a genome-scale metabolic model of an organism or community that the file does not name: 11 reactions and 11 genes.
The model file names no subsystems; reactions are grouped by the subsystem or pathway that their identifiers have in BiGG, VMH, KEGG or MetaCyc, so a group may be only a fragment of its pathway.

reaction | equation | compartment | EC | gene rule | PMID
DGTP:pyruvate 2-O-phosphotransferase, cytosol | DGDP + H+ + Phosphoenolpyruvate => DGTP + Pyruvate | cytosol | 2.7.1.40 | k141_1552_27 or k141_335_12 | -
Allantoin transport in via proton symport | Allantoin [extracellular space] + H+ [extracellular space] => Allantoin [cytosol] + H+ [cytosol] | several | - | k141_1674_4 | -
ANTDR | ATP + Reduced FMN => DATP + FMN C17H19N4O9P + H2O | cytosol | - | k141_1399_13 | -
Deoxyguanosine kinase | ATP + Deoxyguanosine => ADP + DGMP + H+ | cytosol | 2.7.1.113, 2.7.1.145, 2.7.1.74 | k141_1292_17 | -
GDPDPKE | ATP + GTP + 6 H+ => AMP + PppGpp | cytosol | - | k141_1292_15 or k141_1387_2 | -
GDTPR | H2O + PppGpp => 8 H+ + Phosphate + Guanosine 3',5'-bis(diphosphate) | cytosol | - | k141_1387_2 or k141_394_8 | -
PPGPPDPE | H2O + PppGpp => GTP + 7 H+ + Diphosphate | cytosol | - | k141_1292_15 | -
Ribosylpyrimidine nucleosidase | Guanosine + H2O => Guanine + D-Ribose | cytosol | 3.2.2.1, 3.2.2.8 | k141_1510_30 or k141_1830_1 | -
Nucleoside diphosphate kinase  ATPIDP | ATP + IDP <=> ADP + ITP | cytosol | 2.7.4.6 | k141_1141_14 | -
RNTR2_2 | Reduced FMN + GTP => DGTP + FMN C17H19N4O9P + H2O | cytosol | - | k141_1399_13 | -
DATP:pyruvate O2-phosphotransferase Purine metabolism EC:2.7.1.40 | DADP + H+ + Phosphoenolpyruvate => DATP + Pyruvate | cytosol | 2.7.1.40 | k141_335_12 | -

Genes: k141_1552_27, k141_335_12, k141_1674_4, k141_1399_13, k141_1292_17, k141_1292_15, k141_1387_2, k141_394_8, k141_1510_30, k141_1830_1, k141_1141_14

Subsystem: Purine metabolism